A KEGG organism pathway
Organism: Candidatus Nitrosopumilus sp. SW (Prokaryotes > Archaea > Nitrososphaerota > Nitrosopumilus)
Derived from the reference map by orthology, which does not show that the pathway is active here.

## Genes
  Nisw_07870: 5-formyltetrahydrofolate cyclo-ligase [K01934; EC 6.3.3.2]
  Nisw_05040: aminotransferase class I/II-fold pyridoxal phosphate-dependent enzyme [K00600; EC 2.1.2.1]
  Nisw_07395: methionine synthase [K00548; EC 2.1.1.13]
  Nisw_07400: methionine synthase [K00548; EC 2.1.1.13]

Name of this pathway: Folate transport and metabolism - Candidatus Nitrosopumilus sp. SW
KEGG pathway niw04981
Class: Organismal Systems > Digestive system
